Oxidative phosphorylation - Chlamydia trachomatis L2b/Ams3
KEGG pathway ctlm00190
Organism: Chlamydia trachomatis L2b/Ams3 (Prokaryotes > Bacteria > Chlamydiota > Chlamydia)
Derived from the reference map by orthology, which does not show that the pathway is active here.
Only part of this genome's gene assignments is listed here.
Class: Metabolism > Energy metabolism

## Reactions
Succinate + Quinone => Fumarate + Hydroquinone. Quinone + Succinate <=> Hydroquinone + Fumarate (R02164, EC 1.3.5.1). Catalysed by succinate dehydrogenase flavoprotein subunit: L2BAMS3_00619; succinate dehydrogenase cytochrome b subunit: L2BAMS3_00620.

## Other genes on the map
L2BAMS3_00015: cytochrome bd-II oxidase subunit 2 [K00426; EC 7.1.1.7]
L2BAMS3_00820: inorganic pyrophosphatase [K01507; EC 3.6.1.1]
L2BAMS3_00315: V-type ATP synthase subunit E [K02121]
L2BAMS3_00310: V-type ATP synthase subunit I [K02123]
L2BAMS3_00309: V-type ATP synthase subunit K [K02124]
